# Cardiolipin Biosynthesis CL(i-14:0/a-15:0/i-18:0/i-22:0) (SMP0061387, PW062338)

Organism: Homo sapiens
Category: Disease

## Summary
Cardiolipin (CL) is an important component of the inner mitochondrial membrane where it constitutes about 20% of the total lipid composition. It is essential for the optimal function of numerous enzymes that are involved in mitochondrial energy metabolism. (Wikipedia) Cardiolipin biosynthesis occurs mainly in the mitochondria, but there also exists an alternative synthesis route for CDP-diacylglycerol that takes place in the endoplasmic reticulum. This second route may supplement this pathway. All membrane-localized enzymes are coloured dark green in the image. First, dihydroxyacetone phosphate (or glycerone phosphate) from glycolysis is used by the cytosolic enzyme glycerol-3-phosphate dehydrogenase [NAD(+)] to synthesize sn-glycerol 3-phosphate. Second, the mitochondrial outer membrane enzyme glycerol-3-phosphate acyltransferase esterifies an acyl-group to the sn-1 position of sn-glycerol 3-phosphate to form 1-acyl-sn-glycerol 3-phosphate (lysophosphatidic acid or LPA). Third, the enzyme 1-acyl-sn-glycerol-3-phosphate acyltransferase converts LPA into phosphatidic acid (PA or 1,2-diacyl-sn-glycerol 3-phosphate) by esterifying an acyl-group to the sn-2 position of the glycerol backbone. PA is then transferred to the inner mitochondrial membrane to continue cardiolipin synthesis. Fourth, magnesium-dependent phosphatidate cytidylyltransferase catalyzes the conversion of PA into CDP-diacylglycerol. Fifth, CDP-diacylglycerol--glycerol-3-phosphate 3-phosphatidyltransferase synthesizes phosphatidylglycerophosphate (PGP). Sixth, phosphatidylglycerophosphatase and protein-tyrosine phosphatase dephosphorylates PGP to form phosphatidylglycerol (PG). Last, cardiolipin synthase catalyzes the synthesis of cardiolipin by transferring a phosphatidyl group from a second CDP-diacylglycerol to PG. It requires a divalent metal cation cofactor. Newly synthesized cardiolipins undergo remodeling, a process carried out by the enzyme tafazzin. A mutated tafazzin gene disrupts this post-synthetic remodeling and causes Barth syndrome (BTHS), an X-linked human disease (PMID: 16973164). BTHS patients seem to lack acyl specificity and consequently, many potential cardiolipin species can exist (PMID: 16226238).

## Proteins
Phosphatidate cytidylyltransferase 2 (CDS2, O95674); Cardiolipin synthase (CRLS1, Q9UJA2); CDP-diacylglycerol--glycerol-3-phosphate 3-phosphatidyltransferase, mitochondrial (PGS1, Q32NB8); Glycerol-3-phosphate acyltransferase 1, mitochondrial (GPAM, Q9HCL2); Glycerol-3-phosphate dehydrogenase [NAD(+)], cytoplasmic (GPD1, P21695); Phosphatidylglycerophosphatase and protein-tyrosine phosphatase 1 (PTPMT1, Q8WUK0); 1-acyl-sn-glycerol-3-phosphate acyltransferase epsilon (AGPAT5, Q9NUQ2)

## Metabolites
Anteisopentadecanoyl-CoA; CDP-DG(i-14:0/a-15:0); CDP-DG(i-18:0/i-22:0); CL(i-14:0/a-15:0/i-18:0/i-22:0); Coenzyme A; Cytidine monophosphate; Cytidine triphosphate; Dihydroxyacetone phosphate; Glycerol 3-phosphate; Hydrogen Ion; Isotetradecanoyl-CoA; LPA(i-14:0/0:0); NAD; NADH; PA(i-14:0/a-15:0); PG(i-14:0/a-15:0); PGP(i-14:0/a-15:0); Phosphate; Pyrophosphate; Water

## Steps
1. NADH + Dihydroxyacetone phosphate + Hydrogen Ion => NAD + Glycerol 3-phosphate; catalyst: Glycerol-3-phosphate dehydrogenase [NAD(+)], cytoplasmic (GPD1)
2. Isotetradecanoyl-CoA + Glycerol 3-phosphate => Coenzyme A + LPA(i-14:0/0:0); catalyst: Glycerol-3-phosphate acyltransferase 1, mitochondrial (GPAM)
3. LPA(i-14:0/0:0) + Anteisopentadecanoyl-CoA => Coenzyme A + PA(i-14:0/a-15:0); catalyst: 1-acyl-sn-glycerol-3-phosphate acyltransferase epsilon (AGPAT5)
4. Cytidine triphosphate + PA(i-14:0/a-15:0) => CDP-DG(i-14:0/a-15:0) + Pyrophosphate; catalyst: Phosphatidate cytidylyltransferase 2 (CDS2); EC 2.7.7.41
5. CDP-DG(i-14:0/a-15:0) + Glycerol 3-phosphate => Cytidine monophosphate + PGP(i-14:0/a-15:0); catalyst: CDP-diacylglycerol--glycerol-3-phosphate 3-phosphatidyltransferase, mitochondrial (PGS1); EC 2.7.8.5
6. Water + PGP(i-14:0/a-15:0) => PG(i-14:0/a-15:0) + Phosphate; catalyst: Phosphatidylglycerophosphatase and protein-tyrosine phosphatase 1 (PTPMT1)
7. CDP-DG(i-18:0/i-22:0) + PG(i-14:0/a-15:0) => Cytidine monophosphate + CL(i-14:0/a-15:0/i-18:0/i-22:0); catalyst: Cardiolipin synthase (CRLS1)

## Linked pathways
Glycolysis via Dihydroxyacetone phosphate

## References
PMID 16678169, PMID 21173190, PMID 22409430, PMID 18238778, PMID 16460752, PMID 24549054, PMID 7772607, PMID 14702039, PMID 17974005